pyrimidine ribonucleosides salvage III in an organism or community that the file does not name
Subsystem of TRUNC_070 (petemeng/metagenomics-best-practices), a genome-scale metabolic model of an organism or community that the file does not name. It holds 3 reactions and 1 gene.

- H2O + Uridine <=> Uracil + D-Ribose in the cytosol. Uridine ribohydrolase (EC 3.2.2.3), encoded by TRUNC_070__k141_51470_7.
- H2O + Uridine <=> Uracil + beta-D-Ribofuranose in the cytosol. Uridine ribohydrolase (EC 3.2.2.3), encoded by TRUNC_070__k141_51470_7.
- H2O + Cytidine <=> D-Ribose + Cytosine in the cytosol. Cytidine ribohydrolase (EC 3.2.2.3), encoded by TRUNC_070__k141_51470_7.